Galactose metabolism in Sarcina nov ERR2221152
Subsystem of AGORA2 Sarcina nov ERR2221152, a genome-scale metabolic model of Sarcina nov ERR2221152, version 2.01. It holds 6 reactions and 12 genes.

- D-Glucose 1-phosphate + H+ + UTP <-> Diphosphate + UDPglucose in the cytosol. UTP-Glucose-1-Phosphate Uridylyltransferase (EC 2.7.7.9), encoded by ERR2221152.contigs.RAST.CDS.2051 or ERR2221152.contigs.RAST.CDS.2841. MetaNetX MNXR69105.
- UDPglucose <-> UDP-D-galactose(2-) in the cytosol. UDPglucose 4-Epimerase (EC 5.1.3.2), encoded by ERR2221152.contigs.RAST.CDS.2014 or ERR2221152.contigs.RAST.CDS.3581. KEGG R00291; MetaNetX MNXR105057.
- D-galactopyranose 1-phosphate + H+ + UTP <-> Diphosphate + UDP-D-galactose(2-) in the cytosol. Galactose-1-Phosphate Uridylyltransferase (EC 2.7.7.10, 2.7.7.64), encoded by ERR2221152.contigs.RAST.CDS.3582. Rhea 14212; KEGG R00502; MetaNetX MNXR100014.
- H2O + Lactose -> D-Galactose + D-glucose in the cytosol. b-galactosidase (EC 3.2.1.23), encoded by ERR2221152.contigs.RAST.CDS.1200 or ERR2221152.contigs.RAST.CDS.1988 or ERR2221152.contigs.RAST.CDS.1677 or ERR2221152.contigs.RAST.CDS.1973. MetaNetX MNXR93705.
- ATP + D-Galactose -> ADP + D-galactopyranose 1-phosphate + H+ in the cytosol. Galactokinase (EC 2.7.1.6), encoded by ERR2221152.contigs.RAST.CDS.3580. MetaNetX MNXR32659.
- D-Tagatose 1,6-biphosphate <-> Dihydroxyacetone phosphate + Glyceraldehyde 3-phosphate in the cytosol. Tagatose-bisphosphate aldolase (EC 4.1.2.40), encoded by ERR2221152.contigs.RAST.CDS.1009 or ERR2221152.contigs.RAST.CDS.3674. MetaNetX MNXR51075.